Porphyrin and chlorophyll metabolism in an organism or community that the file does not name
Subsystem of 1496.897.PATRIC.KEGGprot.bhi (csbl/cdifficile_diet_interactions), a genome-scale metabolic model of an organism or community that the file does not name. It holds 39 reactions and 44 genes.
The model file names no subsystems; reactions are grouped by the subsystem or pathway that their identifiers have in BiGG, VMH, KEGG or MetaCyc, so a group may be only a fragment of its pathway.
Gene identifiers with a prefix, such as cdf:CD630_34230, appear to be sequence matches in KEGG and can belong to other species.

- Precorrin 6B + NADP ⇌ Precorrin 6A + NADPH + H+ in the cytosol. precorrin-6Y:NADP+ oxidoreductase (EC 1.3.1.54), encoded by cdf:CD630_34230.
- 4 Fe2+ + O2 + 4 H+ ⇌ 4 fe3 + 2 H2O in the cytosol. Ferroxidase, Iron Ii:Oxygen Oxidoreductase (EC 1.16.3.1), encoded by cdf:CD630_28650 or hcv:FTV88_2344 or saci:Sinac_7157.
- Adenosyl cobyrinate diamide + 4 H2O + 4 ATP + 4 L-Glutamine ⇌ Adenosylcobyric acid + 4 ADP + 4 Phosphate + 4 L-Glutamate + 4 H+ in the cytosol. adenosylcobyric acid synthase (glutamine-hydrolysing) (EC 6.3.5.10), encoded by cdf:CD630_34350.
- 2 H2O + 2 ATP + 2 L-Glutamine + Cobyrinate ⇌ 2 ADP + 2 Phosphate + 2 L-Glutamate + 2 H+ + Cob(II)yrinate diamide in the cytosol. Cobyrinate:L-Glutamine Amido-Ligase (Adp-Forming) (EC 6.3.5.11), encoded by cdc:CD196_3210.
- 2 H2O + 2 ATP + 2 L-Glutamine + Hydrogenobyrinate ⇌ 2 ADP + 2 Phosphate + 2 L-Glutamate + 2 H+ + Hydrogenobyrinate diamide in the cytosol. rxn06887 (EC 6.3.5.9), encoded by cdc:CD196_3210.
- Co2+ + Hydrogenobyrinate diamide + H2O + ATP ⇌ Cob(II)yrinate diamide + ADP + Phosphate + 5 H+ in the cytosol. Hydrogenobyrinic-Acid-A,C-Diamide:Cobalt Cobalt-Ligase (Adp-Forming) (EC 6.6.1.2), encoded by ruk:A4V00_03225.
- (R)-1-Aminopropan-2-yl phosphate + Adenosylcobyric acid + ATP ⇌ Adenosyl cobinamide phosphate + ADP + Phosphate + H+ in the cytosol. Adenosylcobinamide-Phosphate Synthase (EC 6.3.1.10), encoded by thv:ADU37_CDS17790 or cdc:CD196_3209.
- GTP + Adenosyl cobinamide ⇌ GDP + H+ + Adenosyl cobinamide phosphate in the cytosol. rxn04413 (EC 2.7.1.156), encoded by cdf:CD630_34380.
- GTP + Adenosyl cobinamide phosphate ⇌ Adenosylcobinamide-GDP + PPi in the cytosol. Adenosyl cobinamide phosphate guanyltransferase (EC 2.7.7.62), encoded by cdf:CD630_34380.
- alpha-Ribazole + Adenosylcobinamide-GDP ⇌ Calomide + H+ + GMP in the cytosol. Cobs (EC 2.7.8.26), encoded by cdf:CD630_34370.
- Cbl + ATP ⇌ Triphosphate + Calomide in the cytosol. Atp:Cob(I)Alamin Co-Beta-Adenosyltransferase (EC 2.5.1.17), encoded by cdf:CD630_19190.
- Adenosyl cobinamide + ATP ⇌ Adenosyl cobinamide phosphate + ADP + H+ in the cytosol. Adenosyl cobinamide kinase (EC 2.7.1.156), encoded by cdf:CD630_34380.
- 1-Aminopropan-2-ol + ATP + Adenosylcobyric acid ⇌ Adenosyl cobinamide + ADP + Phosphate + H+ in the cytosol. adenosylcobyric acid:(R)-1-aminopropan-2-ol ligase (ADP-forming) (EC 6.3.1.10), encoded by thv:ADU37_CDS17790 or cdc:CD196_3209.
- Cobalt-precorrin 8 ⇌ Cobyrinate + H+ in the cytosol. precorrin-8X methylmutase (EC 5.4.1.2, 5.4.99.60), encoded by cdf:CD630_34300.
- Precorrin 8 + 3 H+ ⇌ Hydrogenobyrinate in the cytosol. Precorrin 8X 11,12-methylmutase (EC 5.4.1.2, 5.4.99.61), encoded by cdf:CD630_34300.
- Precorrin 3B + S-Adenosyl-L-methionine ⇌ Precorrin 4 + S-Adenosyl-homocysteine + 2 H+ in the cytosol. S-Adenosyl-L-methionine:precorrin-3B C17-methyltransferase (EC 2.1.1.131), encoded by cdf:CD630_34240 or fgo:C4N16_00305.
- Cobalt-precorrin 3 + S-Adenosyl-L-methionine ⇌ Cobalt-precorrin 4 + S-Adenosyl-homocysteine + H+ in the cytosol. precorrin-3B C17-methyltransferase (EC 2.1.1.131), encoded by cdf:CD630_34240 or fgo:C4N16_00305.
- S-Adenosyl-L-methionine + Precorrin 4 ⇌ Precorrin 5 + S-Adenosyl-homocysteine + H+ in the cytosol. S-adenosyl-L-methionine:precorrin-4 C11 methyltransferase (EC 2.1.1.133), encoded by cdf:CD630_34260.
- S-Adenosyl-L-methionine + Cobalt-precorrin 4 ⇌ Cobalt-precorrin 5 + S-Adenosyl-homocysteine in the cytosol. Precorrin-4 C11-Methyltransferase (EC 2.1.1.133), encoded by cdf:CD630_34260.
- Cobalt-precorrin 5B + S-Adenosyl-L-methionine ⇌ S-Adenosyl-homocysteine + H+ + Cobalt-precorrin 6 in the cytosol. S-Adenosyl-L-Methionine:Cobalt-Precorrin-5B (C1)-Methyltransferase (EC 2.1.1.195), encoded by fpa:FPR_29210 or pth:PTH_0951 or shi:Shel_21220 or fpr:FP2_02770 or cdf:CD630_34290.
- 2 S-Adenosyl-L-methionine + UroporphyrinogenIII ⇌ 2 S-Adenosyl-homocysteine + H+ + Precorrin 2 in the cytosol. Uroporphyrinogen Methyltransferase (EC 2.1.1.107), encoded by cdf:CD630_34200.
- Precorrin 2 + NAD ⇌ NADH + 2 H+ + Sirohydrochlorin in the cytosol. S-Adenosyl-L-methionine:uroporphyrin-III C-methyltransferase (EC 1.3.1.76), encoded by cdf:CD630_34180.
- Sirohydrochlorin + Co2+ ⇌ Cobalt-precorrin 2 + 2 H+ in the cytosol. Anaerobic Cobalt Chelatase (EC 4.99.1.3), encoded by cdf:CD630_34220 or kal:KALB_1452.
- Sirohydrochlorin + Fe2+ ⇌ Siroheme + 2 H+ in the cytosol. Sirohydrochlorin Ferrochelatase (EC 4.99.1.4), encoded by cdf:CD630_34180.
- Cobalt-precorrin 6 + NADPH + 2 H+ ⇌ Cobalt-precorrin 6B + NADP in the cytosol. precorrin-6A reductase (EC 1.3.1.54), encoded by cdf:CD630_34230.
- H2O + Cobalt-precorrin 5 ⇌ H+ + Acetaldehyde + Cobalt-precorrin 5B in the cytosol. Cobalt-Precorrin5A Hydrolase (EC 3.7.1.12), encoded by cdf:CD630_34250.
- Dimethylbenzimidazole + Nicotinate ribonucleotide ⇌ H+ + Niacin + alpha-Ribazole 5'-phosphate in the cytosol. CobT (EC 2.4.2.21), encoded by cdf:CD630_34390.
- alpha-Ribazole 5'-phosphate + H2O → alpha-Ribazole + Phosphate in the cytosol. alpha-ribazole 5-phosphate phosphatase (EC 3.1.3.73), encoded by thep:DYI95_010310 or cdc:CD196_3212.
- ATP + L-Threonine ⇌ ADP + H+ + L-Threonine phosphate in the cytosol. threonine-phosphate synthase (EC 2.7.1.-, 2.7.1.177), encoded by cdf:CD630_34310.
- L-Threonine phosphate + H+ → CO2 + (R)-1-Aminopropan-2-yl phosphate in the cytosol. L-threonine-O-3-phosphate carboxy-lyase (EC 4.1.1.81), encoded by cdf:CD630_34320 or cdc:CD196_2533.
- UroporphyrinogenI + 4 H+ → CoproporphyrinogenI + 4 CO2 in the cytosol. RXN-10642 (EC 4.1.1.37), encoded by cdf:CD630_17330.
- L-Glutamate1-semialdehyde ⇌ 5-Aminolevulinate in the cytosol. (S)-4-Amino-5-oxopentanoate 4,5-aminomutase (EC 5.4.3.8), encoded by ncn:BZZ01_15460.
- 2 5-Aminolevulinate → Porphobilinogen + 2 H2O + H+ in the cytosol. 5-Aminolevulinate hydro-lyase(adding 5-aminolevulinate and (EC 4.2.1.24), encoded by cdf:CD630_34190.
- H2O + 4 Porphobilinogen → 4 NH3 + Hydroxymethylbilane in the cytosol. (4-[2-carboxyethyl]-3-[carboxymethyl]pyrrol-2-yl)methyltransferase (hydrolysing) (EC 2.5.1.61, 4.3.1.8), encoded by cdf:CD630_34210.
- Hydroxymethylbilane ⇌ UroporphyrinogenIII + H2O in the cytosol. Hydroxymethylbilane hydro-lyase(cyclizing) (EC 4.2.1.75), encoded by cdf:CD630_34200 or ial:IALB_0540.
- 4 H+ + UroporphyrinogenIII → 4 CO2 + CoproporphyrinogenIII in the cytosol. Uroporphyrinogen Iii Decarboxylase (EC 4.1.1.37), encoded by cdf:CD630_17330.
- 2 S-Adenosyl-L-methionine + CoproporphyrinogenIII ⇌ 2 CO2 + 2 L-Methionine + ProtoporphyrinogenIX + 2 5'-Deoxyadenosine in the cytosol. Coproporphyrinogen-Iii:S-Adenosyl-L-Methionine Oxidoreductase(Decarboxylating) (EC 1.3.98.3, 1.3.99.22), encoded by roc:HF520_03170 or grl:LPB144_08830 or dca:Desca_0473 or hcv:FTV88_0524.
- ProtoporphyrinogenIX + 3 mql7 ⇌ Protoporphyrin + 3 Menaquinol in the cytosol. protoporphyrinogen IX:menaquinone oxidoreductase (EC 1.3.5.3), encoded by cdc:CD196_1602 or mhaz:BHR79_08075.
- Mg + Protoporphyrin + H2O + ATP ⇌ Mg-protoporphyrin IX + ADP + Phosphate + 3 H+ in the cytosol. Magnesium-protoporphyrin IX chelatase (EC 6.6.1.1), encoded by cyb:CYB_0714.

Genes: roc:HF520_03170, grl:LPB144_08830, dca:Desca_0473, hcv:FTV88_0524, cdf:CD630_34230, cdf:CD630_28650, hcv:FTV88_2344, saci:Sinac_7157, ruk:A4V00_03225, cyb:CYB_0714, thv:ADU37_CDS17790, cdc:CD196_3209, cdf:CD630_34220, kal:KALB_1452, cdf:CD630_34350, cdf:CD630_34320, cdc:CD196_2533, cdf:CD630_34370, cdf:CD630_34300, cdf:CD630_34240, fgo:C4N16_00305, cdf:CD630_34180, cdc:CD196_1602, mhaz:BHR79_08075, cdf:CD630_34260, fpa:FPR_29210, pth:PTH_0951, shi:Shel_21220, fpr:FP2_02770, cdf:CD630_34290, thep:DYI95_010310, cdc:CD196_3212, cdf:CD630_34200, ial:IALB_0540, cdf:CD630_34250, cdf:CD630_34190, cdf:CD630_34390, cdf:CD630_34310, cdf:CD630_34380, cdf:CD630_34210, cdf:CD630_17330, ncn:BZZ01_15460, cdf:CD630_19190, cdc:CD196_3210